bin24.mdl (vicru93/Community-scale-metabolic-modelling-in-AD): molybdenum cofactor biosynthesis
Organism: an organism or community that the file does not name
3 reactions and 6 genes.
The model file names no subsystems; reactions are grouped by the subsystem or pathway that their identifiers have in BiGG, VMH, KEGG or MetaCyc, so a group may be only a fragment of its pathway.

reaction | equation | compartment | EC | gene rule | PMID
[c0] | H2O + (8S)-3',8-cyclo-7,8-dihydroguanosine 5'-triphosphate <-> PPi + 8-amino-2,12,12-trihydroxy-4,4a,5a,6,9,10,11,11a,12,12a-decahydro-[1,3,2]dioxaphosphinino[4',5':5,6]pyrano[3,2-g]pteridine 2-oxide | cytosol | 4.6.1.17 | bin24_SPAdes_re-assembly_contigs.fa_assembly.RAST.CDS.1135 and bin24_SPAdes_re-assembly_contigs.fa_assembly.RAST.CDS.1135_mRNA | -
ATP:molybdopterin adenylyltransferase | ATP + Molybdopterin <-> PPi + 5'-O-{[({[(5aR,8R,9aR)-2-amino-4-oxo-6-sulfanyl-7-sulfido-3,5,5a,8,9a,10-hexahydro-4H-pyrano[3,2-g]pteridin-8-yl]methoxy}phosphinato)oxy]phosphinato}adenosine | cytosol | 2.7.7.75 | bin24_SPAdes_re-assembly_contigs.fa_assembly.RAST.CDS.1136 and bin24_SPAdes_re-assembly_contigs.fa_assembly.RAST.CDS.1136_mRNA | -
adenylyl-molybdopterin:molybdate molybdate transferase (AMP-forming) | H+ + Molybdate + 5'-O-{[({[(5aR,8R,9aR)-2-amino-4-oxo-6-sulfanyl-7-sulfido-3,5,5a,8,9a,10-hexahydro-4H-pyrano[3,2-g]pteridin-8-yl]methoxy}phosphinato)oxy]phosphinato}adenosine -> H2O + AMP + Mo-molybdopterin | cytosol | 2.10.1.1 | bin24_SPAdes_re-assembly_contigs.fa_assembly.RAST.CDS.1255 and bin24_SPAdes_re-assembly_contigs.fa_assembly.RAST.CDS.1255_mRNA | -

Genes: bin24_SPAdes_re-assembly_contigs.fa_assembly.RAST.CDS.1135, bin24_SPAdes_re-assembly_contigs.fa_assembly.RAST.CDS.1135_mRNA, bin24_SPAdes_re-assembly_contigs.fa_assembly.RAST.CDS.1255, bin24_SPAdes_re-assembly_contigs.fa_assembly.RAST.CDS.1255_mRNA, bin24_SPAdes_re-assembly_contigs.fa_assembly.RAST.CDS.1136, bin24_SPAdes_re-assembly_contigs.fa_assembly.RAST.CDS.1136_mRNA